Metabolic pathways - Paracoccus sediminicola (part 1 of 5)
KEGG pathway pdim01100
Organism: Paracoccus sediminicola (Prokaryotes > Bacteria > Alphaproteobacteria > Paracoccus)
The steps and any description are KEGG's general ones. This genome's genes are matched to them by orthology.
Only part of this genome's gene assignments is listed here.
Class: Pathway map

## Fatty acid biosynthesis, elongation (module M00083, complete in this genome)
(1) Acetyl-[acyl-carrier protein] + Malonyl-[acyl-carrier protein] <=> Acetoacetyl-[acp]. Acetyl-[acyl-carrier protein] + Malonyl-[acyl-carrier protein] <=> Acetoacetyl-[acp] + CO2 + Acyl-carrier protein (R04355, EC 2.3.1.179, 2.3.1.41). Catalysed by 3-oxoacyl-[acyl-carrier-protein] synthase I: fabB (PAF18_08045); 3-oxoacyl-[acyl-carrier-protein] synthase II: fabF (PAF18_02970).
(2) Acetoacetyl-[acp] <=> (3R)-3-Hydroxybutanoyl-[acyl-carrier protein]. Reaction R04533.
(3) (3R)-3-Hydroxybutanoyl-[acyl-carrier protein] <=> But-2-enoyl-[acyl-carrier protein]. (3R)-3-Hydroxybutanoyl-[acyl-carrier protein] <=> But-2-enoyl-[acyl-carrier protein] + H2O (R04428, EC 4.2.1.59). Catalysed by 3-hydroxyacyl-[acyl-carrier protein] dehydratase / trans-2-decenoyl-[acyl-carrier protein] isomerase: fabA (PAF18_08035); 3-hydroxyacyl-[acyl-carrier-protein] dehydratase: fabZ (PAF18_05470).
(4) But-2-enoyl-[acyl-carrier protein] <=> Butyryl-[acp]. Butyryl-[acp] + NAD+ <=> But-2-enoyl-[acyl-carrier protein] + NADH + H+ (R04429, EC 1.3.1.9). Catalysed by enoyl-[acyl-carrier protein] reductase I: fabI (PAF18_05680). Alternatively: Butyryl-[acp] + NADP+ <=> But-2-enoyl-[acyl-carrier protein] + NADPH + H+ (R04430, EC 1.3.1.10). Catalysed by enoyl-[acyl-carrier protein] reductase I: fabI.
(5) Butyryl-[acp] + Malonyl-[acyl-carrier protein] <=> 3-Oxohexanoyl-[acp]. Butyryl-[acp] + Malonyl-[acyl-carrier protein] <=> 3-Oxohexanoyl-[acp] + CO2 + Acyl-carrier protein (R04952, EC 2.3.1.179, 2.3.1.41). Catalysed by 3-oxoacyl-[acyl-carrier-protein] synthase I: fabB; 3-oxoacyl-[acyl-carrier-protein] synthase II: fabF.
(6) 3-Oxohexanoyl-[acp] <=> (3R)-3-Hydroxyhexanoyl-[acyl-carrier protein]. Reaction R04953.
(7) (3R)-3-Hydroxyhexanoyl-[acyl-carrier protein] <=> trans-Hex-2-enoyl-[acp]. (3R)-3-Hydroxyhexanoyl-[acyl-carrier protein] <=> trans-Hex-2-enoyl-[acp] + H2O (R04954, EC 4.2.1.59). Catalysed by 3-hydroxyacyl-[acyl-carrier protein] dehydratase / trans-2-decenoyl-[acyl-carrier protein] isomerase: fabA; 3-hydroxyacyl-[acyl-carrier-protein] dehydratase: fabZ.
(8) trans-Hex-2-enoyl-[acp] <=> Hexanoyl-[acp]. Hexanoyl-[acp] + NAD+ <=> trans-Hex-2-enoyl-[acp] + NADH + H+ (R04955, EC 1.3.1.9). Catalysed by enoyl-[acyl-carrier protein] reductase I: fabI. Alternatively: Hexanoyl-[acp] + NADP+ <=> trans-Hex-2-enoyl-[acp] + NADPH + H+ (R04956, EC 1.3.1.10). Catalysed by enoyl-[acyl-carrier protein] reductase I: fabI.
(9) Hexanoyl-[acp] + Malonyl-[acyl-carrier protein] <=> 3-Oxooctanoyl-[acp]. Hexanoyl-[acp] + Malonyl-[acyl-carrier protein] <=> 3-Oxooctanoyl-[acp] + CO2 + Acyl-carrier protein (R04957, EC 2.3.1.179, 2.3.1.41). Catalysed by 3-oxoacyl-[acyl-carrier-protein] synthase I: fabB; 3-oxoacyl-[acyl-carrier-protein] synthase II: fabF.
(10) 3-Oxooctanoyl-[acp] <=> (3R)-3-Hydroxyoctanoyl-[acyl-carrier protein]. Reaction R04536.
(11) (3R)-3-Hydroxyoctanoyl-[acyl-carrier protein] <=> trans-Oct-2-enoyl-[acp]. (3R)-3-Hydroxyoctanoyl-[acyl-carrier protein] <=> trans-Oct-2-enoyl-[acp] + H2O (R04537, EC 4.2.1.59). Catalysed by 3-hydroxyacyl-[acyl-carrier protein] dehydratase / trans-2-decenoyl-[acyl-carrier protein] isomerase: fabA; 3-hydroxyacyl-[acyl-carrier-protein] dehydratase: fabZ.
(12) trans-Oct-2-enoyl-[acp] <=> Octanoyl-[acp]. Octanoyl-[acp] + NAD+ <=> trans-Oct-2-enoyl-[acp] + NADH + H+ (R04958, EC 1.3.1.9). Catalysed by enoyl-[acyl-carrier protein] reductase I: fabI. Alternatively: Octanoyl-[acp] + NADP+ <=> trans-Oct-2-enoyl-[acp] + NADPH + H+ (R04959, EC 1.3.1.10). Catalysed by enoyl-[acyl-carrier protein] reductase I: fabI.
(13) Octanoyl-[acp] + Malonyl-[acyl-carrier protein] <=> 3-Oxodecanoyl-[acp]. Octanoyl-[acp] + Malonyl-[acyl-carrier protein] <=> 3-Oxodecanoyl-[acp] + CO2 + Acyl-carrier protein (R04960, EC 2.3.1.179, 2.3.1.41). Catalysed by 3-oxoacyl-[acyl-carrier-protein] synthase I: fabB; 3-oxoacyl-[acyl-carrier-protein] synthase II: fabF.
(14) 3-Oxodecanoyl-[acp] <=> (3R)-3-Hydroxydecanoyl-[acyl-carrier protein]. Reaction R04534.
(15) (3R)-3-Hydroxydecanoyl-[acyl-carrier protein] <=> trans-Dec-2-enoyl-[acp]. (3R)-3-Hydroxydecanoyl-[acyl-carrier protein] <=> trans-Dec-2-enoyl-[acp] + H2O (R04535, EC 4.2.1.59). Catalysed by 3-hydroxyacyl-[acyl-carrier protein] dehydratase / trans-2-decenoyl-[acyl-carrier protein] isomerase: fabA; 3-hydroxyacyl-[acyl-carrier-protein] dehydratase: fabZ.
(16) trans-Dec-2-enoyl-[acp] <=> Decanoyl-[acp]. Decanoyl-[acp] + NAD+ <=> trans-Dec-2-enoyl-[acp] + NADH + H+ (R04961, EC 1.3.1.9). Catalysed by enoyl-[acyl-carrier protein] reductase I: fabI. Alternatively: Decanoyl-[acp] + NADP+ <=> trans-Dec-2-enoyl-[acp] + NADPH + H+ (R04962, EC 1.3.1.10). Catalysed by enoyl-[acyl-carrier protein] reductase I: fabI.
(17) Decanoyl-[acp] + Malonyl-[acyl-carrier protein] <=> 3-Oxododecanoyl-[acp]. Decanoyl-[acp] + Malonyl-[acyl-carrier protein] <=> 3-Oxododecanoyl-[acp] + CO2 + Acyl-carrier protein (R04963, EC 2.3.1.179, 2.3.1.41). Catalysed by 3-oxoacyl-[acyl-carrier-protein] synthase I: fabB; 3-oxoacyl-[acyl-carrier-protein] synthase II: fabF.
(18) 3-Oxododecanoyl-[acp] <=> (3R)-3-Hydroxydodecanoyl-[acyl-carrier protein]. Reaction R04964.
(19) (3R)-3-Hydroxydodecanoyl-[acyl-carrier protein] <=> trans-Dodec-2-enoyl-[acp]. (3R)-3-Hydroxydodecanoyl-[acyl-carrier protein] <=> trans-Dodec-2-enoyl-[acp] + H2O (R04965, EC 4.2.1.59). Catalysed by 3-hydroxyacyl-[acyl-carrier protein] dehydratase / trans-2-decenoyl-[acyl-carrier protein] isomerase: fabA; 3-hydroxyacyl-[acyl-carrier-protein] dehydratase: fabZ.
(20) trans-Dodec-2-enoyl-[acp] <=> Dodecanoyl-[acyl-carrier protein]. Dodecanoyl-[acyl-carrier protein] + NAD+ <=> trans-Dodec-2-enoyl-[acp] + NADH + H+ (R04724, EC 1.3.1.9). Catalysed by enoyl-[acyl-carrier protein] reductase I: fabI. Alternatively: Dodecanoyl-[acyl-carrier protein] + NADP+ <=> trans-Dodec-2-enoyl-[acp] + NADPH + H+ (R04725, EC 1.3.1.10). Catalysed by enoyl-[acyl-carrier protein] reductase I: fabI.
(21) Dodecanoyl-[acyl-carrier protein] + Malonyl-[acyl-carrier protein] <=> 3-Oxotetradecanoyl-[acp]. Dodecanoyl-[acyl-carrier protein] + Malonyl-[acyl-carrier protein] <=> 3-Oxotetradecanoyl-[acp] + CO2 + Acyl-carrier protein (R04726, EC 2.3.1.179, 2.3.1.41). Catalysed by 3-oxoacyl-[acyl-carrier-protein] synthase I: fabB; 3-oxoacyl-[acyl-carrier-protein] synthase II: fabF.
(22) 3-Oxotetradecanoyl-[acp] <=> (3R)-3-Hydroxytetradecanoyl-[acyl-carrier protein]. Reaction R04566.
(23) (3R)-3-Hydroxytetradecanoyl-[acyl-carrier protein] <=> trans-Tetradec-2-enoyl-[acp]. (3R)-3-Hydroxytetradecanoyl-[acyl-carrier protein] <=> trans-Tetradec-2-enoyl-[acp] + H2O (R04568, EC 4.2.1.59). Catalysed by 3-hydroxyacyl-[acyl-carrier protein] dehydratase / trans-2-decenoyl-[acyl-carrier protein] isomerase: fabA; 3-hydroxyacyl-[acyl-carrier-protein] dehydratase: fabZ.
(24) trans-Tetradec-2-enoyl-[acp] <=> Tetradecanoyl-[acp]. Tetradecanoyl-[acp] + NAD+ <=> trans-Tetradec-2-enoyl-[acp] + NADH + H+ (R04966, EC 1.3.1.9). Catalysed by enoyl-[acyl-carrier protein] reductase I: fabI. Alternatively: Tetradecanoyl-[acp] + NADP+ <=> trans-Tetradec-2-enoyl-[acp] + NADPH + H+ (R04967, EC 1.3.1.10). Catalysed by enoyl-[acyl-carrier protein] reductase I: fabI.
(25) Tetradecanoyl-[acp] + Malonyl-[acyl-carrier protein] <=> 3-Oxohexadecanoyl-[acp]. Tetradecanoyl-[acp] + Malonyl-[acyl-carrier protein] <=> 3-Oxohexadecanoyl-[acp] + CO2 + Acyl-carrier protein (R04968, EC 2.3.1.179, 2.3.1.41). Catalysed by 3-oxoacyl-[acyl-carrier-protein] synthase I: fabB; 3-oxoacyl-[acyl-carrier-protein] synthase II: fabF.
(26) 3-Oxohexadecanoyl-[acp] <=> (3R)-3-Hydroxypalmitoyl-[acyl-carrier protein]. Reaction R04543.
(27) (3R)-3-Hydroxypalmitoyl-[acyl-carrier protein] <=> trans-Hexadec-2-enoyl-[acp]. (3R)-3-Hydroxypalmitoyl-[acyl-carrier protein] <=> trans-Hexadec-2-enoyl-[acp] + H2O (R04544, EC 4.2.1.59). Catalysed by 3-hydroxyacyl-[acyl-carrier protein] dehydratase / trans-2-decenoyl-[acyl-carrier protein] isomerase: fabA; 3-hydroxyacyl-[acyl-carrier-protein] dehydratase: fabZ.
(28) trans-Hexadec-2-enoyl-[acp] <=> Hexadecanoyl-[acp]. Hexadecanoyl-[acp] + NAD+ <=> trans-Hexadec-2-enoyl-[acp] + NADH + H+ (R04969, EC 1.3.1.9). Catalysed by enoyl-[acyl-carrier protein] reductase I: fabI. Alternatively: Hexadecanoyl-[acp] + NADP+ <=> trans-Hexadec-2-enoyl-[acp] + NADPH + H+ (R04970, EC 1.3.1.10). Catalysed by enoyl-[acyl-carrier protein] reductase I: fabI.

## Pentose phosphate pathway (Pentose phosphate cycle) (module M00004, complete in this genome)
(1) beta-D-Glucose 6-phosphate <=> D-Glucono-1,5-lactone 6-phosphate. beta-D-Glucose 6-phosphate + NADP+ <=> D-Glucono-1,5-lactone 6-phosphate + NADPH + H+ (R02736, EC 1.1.1.363, 1.1.1.49). Catalysed by glucose-6-phosphate 1-dehydrogenase: zwf (PAF18_07800). Alternatively: beta-D-Glucose 6-phosphate + NAD+ <=> D-Glucono-1,5-lactone 6-phosphate + NADH + H+ (R10907, EC 1.1.1.363). Catalysed by glucose-6-phosphate 1-dehydrogenase: zwf.
(2) D-Glucono-1,5-lactone 6-phosphate <=> 6-Phospho-D-gluconate. D-Glucono-1,5-lactone 6-phosphate + H2O <=> 6-Phospho-D-gluconate (R02035, EC 3.1.1.31). Catalysed by 6-phosphogluconolactonase: pgl (PAF18_07795).
(3) 6-Phospho-D-gluconate <=> D-Ribulose 5-phosphate. 6-Phospho-D-gluconate + NADP+ <=> D-Ribulose 5-phosphate + CO2 + NADPH + H+ (R01528, EC 1.1.1.44). Catalysed by 6-phosphogluconate dehydrogenase: gndA (PAF18_01005). Alternatively: 6-Phospho-D-gluconate + NAD+ <=> D-Ribulose 5-phosphate + CO2 + NADH + H+ (R10221, EC 1.1.1.343). Catalysed by 6-phosphogluconate dehydrogenase: gndA.
(4) D-Ribulose 5-phosphate <=> D-Xylulose 5-phosphate (R01529, EC 5.1.3.1). Catalysed by ribulose-phosphate 3-epimerase: rpe (PAF18_00400).
(5) From the product of step 3: D-Ribulose 5-phosphate <=> D-Ribose 5-phosphate. D-Ribose 5-phosphate <=> D-Ribulose 5-phosphate (R01056, EC 5.3.1.6). Catalysed by ribose 5-phosphate isomerase A: rpiA (PAF18_06945).
(6) D-Ribose 5-phosphate + D-Xylulose 5-phosphate <=> Sedoheptulose 7-phosphate + D-Glyceraldehyde 3-phosphate. Sedoheptulose 7-phosphate + D-Glyceraldehyde 3-phosphate <=> D-Ribose 5-phosphate + D-Xylulose 5-phosphate (R01641, EC 2.2.1.1). Catalysed by transketolase: tkt (PAF18_03795).
(7) Sedoheptulose 7-phosphate + D-Glyceraldehyde 3-phosphate <=> D-Erythrose 4-phosphate + D-Fructose 6-phosphate (R08575, EC 2.2.1.2). Catalysed by transaldolase: fsa (PAF18_01450).
(8) D-Erythrose 4-phosphate + D-Xylulose 5-phosphate <=> D-Fructose 6-phosphate + D-Glyceraldehyde 3-phosphate. D-Fructose 6-phosphate + D-Glyceraldehyde 3-phosphate <=> D-Erythrose 4-phosphate + D-Xylulose 5-phosphate (R01067, EC 2.2.1.1). Catalysed by transketolase: tkt.
(9) D-Fructose 6-phosphate <=> alpha-D-Glucose 6-phosphate. alpha-D-Glucose 6-phosphate <=> D-Fructose 6-phosphate (R13199, EC 5.3.1.9). Catalysed by glucose-6-phosphate isomerase: pgi (PAF18_07790).
(10) alpha-D-Glucose 6-phosphate <=> beta-D-Glucose 6-phosphate (R02739, EC 5.3.1.9). Catalysed by glucose-6-phosphate isomerase: pgi.

## Valine/isoleucine biosynthesis, pyruvate => valine / 2-oxobutanoate => isoleucine (module M00019, complete in this genome)
(1) Pyruvate <=> (S)-2-Acetolactate. (S)-2-Acetolactate + CO2 <=> 2 Pyruvate (R00226, EC 2.2.1.6). Catalysed by acetolactate synthase I/II/III large subunit: PAF18_10315; acetolactate synthase I/III small subunit: ilvN (PAF18_10320).
(2) (S)-2-Acetolactate <=> 3-Hydroxy-3-methyl-2-oxobutanoic acid (R05071, EC 1.1.1.86). Catalysed by ketol-acid reductoisomerase: ilvC (PAF18_02205).
(3) 3-Hydroxy-3-methyl-2-oxobutanoic acid => (R)-2,3-Dihydroxy-3-methylbutanoate. (R)-2,3-Dihydroxy-3-methylbutanoate + NADP+ <=> 3-Hydroxy-3-methyl-2-oxobutanoic acid + NADPH + H+ (R04440, EC 1.1.1.86). Catalysed by ketol-acid reductoisomerase: ilvC.
Alternative to steps 2-3: (S)-2-Acetolactate => (R)-2,3-Dihydroxy-3-methylbutanoate. (R)-2,3-Dihydroxy-3-methylbutanoate + NADP+ <=> (S)-2-Acetolactate + NADPH + H+ (R04439, EC 1.1.1.86). Catalysed by ketol-acid reductoisomerase: ilvC.
(4) (R)-2,3-Dihydroxy-3-methylbutanoate <=> 3-Methyl-2-oxobutanoic acid. (R)-2,3-Dihydroxy-3-methylbutanoate <=> 3-Methyl-2-oxobutanoic acid + H2O (R04441, EC 4.2.1.9). Catalysed by dihydroxy-acid dehydratase: ilvD (PAF18_05030).
(5) 3-Methyl-2-oxobutanoic acid <=> L-Valine. L-Valine + 2-Oxoglutarate <=> 3-Methyl-2-oxobutanoic acid + L-Glutamate (R01214, EC 2.6.1.42). Catalysed by branched-chain amino acid aminotransferase: PAF18_00295, PAF18_06955.
(6) New starting compound: 2-Oxobutanoate <=> (S)-2-Aceto-2-hydroxybutanoate. Pyruvate + 2-Oxobutanoate <=> (S)-2-Aceto-2-hydroxybutanoate + CO2 (R08648, EC 2.2.1.6). Catalysed by acetolactate synthase I/II/III large subunit: PAF18_10315; acetolactate synthase I/III small subunit: ilvN.
(7) (S)-2-Aceto-2-hydroxybutanoate <=> (R)-3-Hydroxy-3-methyl-2-oxopentanoate (R05069, EC 1.1.1.86). Catalysed by ketol-acid reductoisomerase: ilvC.
(8) (R)-3-Hydroxy-3-methyl-2-oxopentanoate => (R)-2,3-Dihydroxy-3-methylpentanoate. (R)-2,3-Dihydroxy-3-methylpentanoate + NADP+ <=> (R)-3-Hydroxy-3-methyl-2-oxopentanoate + NADPH + H+ (R05068, EC 1.1.1.86). Catalysed by ketol-acid reductoisomerase: ilvC.
(9) (R)-2,3-Dihydroxy-3-methylpentanoate <=> (S)-3-Methyl-2-oxopentanoic acid. (R)-2,3-Dihydroxy-3-methylpentanoate <=> (S)-3-Methyl-2-oxopentanoic acid + H2O (R05070, EC 4.2.1.9). Catalysed by dihydroxy-acid dehydratase: ilvD.
(10) (S)-3-Methyl-2-oxopentanoic acid <=> L-Isoleucine. L-Isoleucine + 2-Oxoglutarate <=> (S)-3-Methyl-2-oxopentanoic acid + L-Glutamate (R02199, EC 2.6.1.42). Catalysed by branched-chain amino acid aminotransferase: PAF18_00295, PAF18_06955.

## Glycolysis (Embden-Meyerhof pathway), glucose => pyruvate (module M00001, complete in this genome)
(1) alpha-D-Glucose <=> alpha-D-Glucose 6-phosphate. ATP + alpha-D-Glucose <=> ADP + alpha-D-Glucose 6-phosphate (R01786, EC 2.7.1.2). Catalysed by glucokinase: PAF18_12795.
(2) alpha-D-Glucose 6-phosphate <=> D-Fructose 6-phosphate. Reaction R13199 (pgi), as in step 9 of module M00004.
(3) D-Fructose 6-phosphate <=> D-Fructose 1,6-bisphosphate. ATP + D-Fructose 6-phosphate <=> ADP + D-Fructose 1,6-bisphosphate (R00756, EC 2.7.1.11). Catalysed by 6-phosphofructokinase 2: PAF18_10165.
(4) D-Fructose 1,6-bisphosphate <=> Glycerone phosphate + D-Glyceraldehyde 3-phosphate (R01068, EC 4.1.2.13). Catalysed by fructose-bisphosphate aldolase, class I: PAF18_07355.
(5) Glycerone phosphate <=> D-Glyceraldehyde 3-phosphate. D-Glyceraldehyde 3-phosphate <=> Glycerone phosphate (R01015, EC 5.3.1.1). Catalysed by triosephosphate isomerase (TIM): tpiA (PAF18_03430).
(6) D-Glyceraldehyde 3-phosphate <=> 3-Phospho-D-glyceroyl phosphate. D-Glyceraldehyde 3-phosphate + Orthophosphate + NAD+ <=> 3-Phospho-D-glyceroyl phosphate + NADH + H+ (R01061, EC 1.2.1.12). Catalysed by glyceraldehyde 3-phosphate dehydrogenase (phosphorylating): gap (PAF18_08790).
(7) 3-Phospho-D-glyceroyl phosphate <=> 3-Phospho-D-glycerate. ATP + 3-Phospho-D-glycerate <=> ADP + 3-Phospho-D-glyceroyl phosphate (R01512, EC 2.7.2.3). Catalysed by phosphoglycerate kinase: PAF18_07395.
(8) 3-Phospho-D-glycerate <=> 2-Phospho-D-glycerate. 2-Phospho-D-glycerate <=> 3-Phospho-D-glycerate (R01518, EC 5.4.2.12). Catalysed by 2,3-bisphosphoglycerate-independent phosphoglycerate mutase: gpmI (PAF18_02010).
(9) 2-Phospho-D-glycerate <=> Phosphoenolpyruvate. 2-Phospho-D-glycerate <=> Phosphoenolpyruvate + H2O (R00658, EC 4.2.1.11). Catalysed by enolase 1/2/3: eno (PAF18_05000).
(10) Phosphoenolpyruvate <=> Pyruvate. ATP + Pyruvate <=> ADP + Phosphoenolpyruvate (R00200, EC 2.7.1.40). Catalysed by pyruvate kinase: pyk (PAF18_01285).

## De novo purine biosynthesis, PRPP + glutamine => IMP (module M00048, complete in this genome)
(1) 5-Phospho-alpha-D-ribose 1-diphosphate + L-Glutamine <=> 5-Phosphoribosylamine. 5-Phosphoribosylamine + Diphosphate + L-Glutamate <=> L-Glutamine + 5-Phospho-alpha-D-ribose 1-diphosphate + H2O (R01072, EC 2.4.2.14). Catalysed by amidophosphoribosyltransferase: purF (PAF18_10420).
(2) 5-Phosphoribosylamine <=> 5'-Phosphoribosylglycinamide. ATP + 5-Phosphoribosylamine + Glycine <=> ADP + Orthophosphate + 5'-Phosphoribosylglycinamide (R04144, EC 6.3.4.13). Catalysed by phosphoribosylamine---glycine ligase: purD (PAF18_04625).
(3) 5'-Phosphoribosylglycinamide <=> 5'-Phosphoribosyl-N-formylglycinamide. 10-Formyltetrahydrofolate + 5'-Phosphoribosylglycinamide <=> Tetrahydrofolate + 5'-Phosphoribosyl-N-formylglycinamide (R04325, EC 2.1.2.2). Catalysed by phosphoribosylglycinamide formyltransferase 1: purN (PAF18_04445).
(4) 5'-Phosphoribosyl-N-formylglycinamide <=> 2-(Formamido)-N1-(5'-phosphoribosyl)acetamidine. ATP + 5'-Phosphoribosyl-N-formylglycinamide + L-Glutamine + H2O <=> ADP + Orthophosphate + 2-(Formamido)-N1-(5'-phosphoribosyl)acetamidine + L-Glutamate (R04463, EC 6.3.5.3). Catalysed by phosphoribosylformylglycinamidine synthase subunit PurS: purS (PAF18_10135); phosphoribosylformylglycinamidine synthase subunit PurQ / glutaminase: purQ (PAF18_10025); phosphoribosylformylglycinamidine synthase subunit PurL: purL (PAF18_03440).
(5) 2-(Formamido)-N1-(5'-phosphoribosyl)acetamidine <=> Aminoimidazole ribotide. ATP + 2-(Formamido)-N1-(5'-phosphoribosyl)acetamidine <=> ADP + Orthophosphate + Aminoimidazole ribotide (R04208, EC 6.3.3.1). Catalysed by phosphoribosylformylglycinamidine cyclo-ligase: purM (PAF18_04440).
(6) Aminoimidazole ribotide <=> 5-Carboxyamino-1-(5-phospho-D-ribosyl)imidazole. Reaction R07404.
(7) 5-Carboxyamino-1-(5-phospho-D-ribosyl)imidazole <=> 1-(5-Phospho-D-ribosyl)-5-amino-4-imidazolecarboxylate (R07405, EC 5.4.99.18). Catalysed by 5-(carboxyamino)imidazole ribonucleotide mutase: purE (PAF18_08470).
(8) 1-(5-Phospho-D-ribosyl)-5-amino-4-imidazolecarboxylate <=> 1-(5'-Phosphoribosyl)-5-amino-4-(N-succinocarboxamide)-imidazole. Reaction R04591.
(9) 1-(5'-Phosphoribosyl)-5-amino-4-(N-succinocarboxamide)-imidazole <=> 1-(5'-Phosphoribosyl)-5-amino-4-imidazolecarboxamide. 1-(5'-Phosphoribosyl)-5-amino-4-(N-succinocarboxamide)-imidazole <=> Fumarate + 1-(5'-Phosphoribosyl)-5-amino-4-imidazolecarboxamide (R04559, EC 4.3.2.2). Catalysed by adenylosuccinate lyase: purB (PAF18_08760).
(10) 1-(5'-Phosphoribosyl)-5-amino-4-imidazolecarboxamide <=> 1-(5'-Phosphoribosyl)-5-formamido-4-imidazolecarboxamide. 10-Formyltetrahydrofolate + 1-(5'-Phosphoribosyl)-5-amino-4-imidazolecarboxamide <=> Tetrahydrofolate + 1-(5'-Phosphoribosyl)-5-formamido-4-imidazolecarboxamide (R04560, EC 2.1.2.3). Catalysed by phosphoribosylaminoimidazolecarboxamide formyltransferase / IMP cyclohydrolase: purH (PAF18_15495).
(11) 1-(5'-Phosphoribosyl)-5-formamido-4-imidazolecarboxamide <=> IMP. IMP + H2O <=> 1-(5'-Phosphoribosyl)-5-formamido-4-imidazolecarboxamide (R01127, EC 3.5.4.10). Catalysed by phosphoribosylaminoimidazolecarboxamide formyltransferase / IMP cyclohydrolase: purH.

## Lysine biosynthesis, succinyl-DAP pathway, aspartate => lysine (module M00016, complete in this genome)
(1) L-Aspartate <=> 4-Phospho-L-aspartate. Reaction R00480.
(2) 4-Phospho-L-aspartate <=> L-Aspartate 4-semialdehyde. L-Aspartate 4-semialdehyde + Orthophosphate + NADP+ <=> 4-Phospho-L-aspartate + NADPH + H+ (R02291, EC 1.2.1.11). Catalysed by aspartate-semialdehyde dehydrogenase: asd (PAF18_13525), PAF18_15270.
(3) L-Aspartate 4-semialdehyde <=> (2S,4S)-4-Hydroxy-2,3,4,5-tetrahydrodipicolinate. Reaction R10147.
(4) (2S,4S)-4-Hydroxy-2,3,4,5-tetrahydrodipicolinate <=> 2,3,4,5-Tetrahydrodipicolinate. 2,3,4,5-Tetrahydrodipicolinate + NAD+ + H2O <=> (2S,4S)-4-Hydroxy-2,3,4,5-tetrahydrodipicolinate + NADH + H+ (R04198, EC 1.17.1.8). Catalysed by 4-hydroxy-tetrahydrodipicolinate reductase: dapB (PAF18_00260). Alternatively: 2,3,4,5-Tetrahydrodipicolinate + NADP+ + H2O <=> (2S,4S)-4-Hydroxy-2,3,4,5-tetrahydrodipicolinate + NADPH + H+ (R04199, EC 1.17.1.8). Catalysed by 4-hydroxy-tetrahydrodipicolinate reductase: dapB.
(5) 2,3,4,5-Tetrahydrodipicolinate <=> N-Succinyl-2-L-amino-6-oxoheptanedioate. Succinyl-CoA + 2,3,4,5-Tetrahydrodipicolinate + H2O <=> CoA + N-Succinyl-2-L-amino-6-oxoheptanedioate (R04365, EC 2.3.1.117). Catalysed by 2,3,4,5-tetrahydropyridine-2,6-dicarboxylate N-succinyltransferase: dapD (PAF18_02035).
(6) N-Succinyl-2-L-amino-6-oxoheptanedioate <=> N-Succinyl-LL-2,6-diaminoheptanedioate. N-Succinyl-LL-2,6-diaminoheptanedioate + 2-Oxoglutarate <=> N-Succinyl-2-L-amino-6-oxoheptanedioate + L-Glutamate (R04475, EC 2.6.1.17). Catalysed by acetylornithine/N-succinyldiaminopimelate aminotransferase: PAF18_15000.
(7) N-Succinyl-LL-2,6-diaminoheptanedioate <=> LL-2,6-Diaminoheptanedioate. N-Succinyl-LL-2,6-diaminoheptanedioate + H2O <=> Succinate + LL-2,6-Diaminoheptanedioate (R02734, EC 3.5.1.18). Catalysed by succinyl-diaminopimelate desuccinylase: dapE (PAF18_10675).
(8) LL-2,6-Diaminoheptanedioate <=> meso-2,6-Diaminoheptanedioate (R02735, EC 5.1.1.7). Catalysed by diaminopimelate epimerase: dapF (PAF18_14255).
(9) meso-2,6-Diaminoheptanedioate <=> L-Lysine. meso-2,6-Diaminoheptanedioate <=> L-Lysine + CO2 (R00451, EC 4.1.1.20). Catalysed by diaminopimelate decarboxylase: lysA (PAF18_10710).

## UDP-MurNAc biosynthesis, Fru-6P => UDP-MurNAc (module M00995, complete in this genome)
(1) D-Fructose 6-phosphate <=> D-Glucosamine 6-phosphate. L-Glutamine + D-Fructose 6-phosphate <=> L-Glutamate + D-Glucosamine 6-phosphate (R00768, EC 2.6.1.16). Catalysed by glutamine---fructose-6-phosphate transaminase (isomerizing): glmS (PAF18_01785), PAF18_14360.
(2) D-Glucosamine 6-phosphate <=> alpha-D-Glucosamine 1-phosphate. alpha-D-Glucosamine 1-phosphate <=> D-Glucosamine 6-phosphate (R02060, EC 5.4.2.10). Catalysed by phosphoglucosamine mutase: glmM (PAF18_07970).
(3) alpha-D-Glucosamine 1-phosphate <=> N-Acetyl-alpha-D-glucosamine 1-phosphate. Acetyl-CoA + alpha-D-Glucosamine 1-phosphate <=> CoA + N-Acetyl-alpha-D-glucosamine 1-phosphate (R05332, EC 2.3.1.157). Catalysed by bifunctional UDP-N-acetylglucosamine pyrophosphorylase / glucosamine-1-phosphate N-acetyltransferase: glmU (PAF18_01790).
(4) N-Acetyl-alpha-D-glucosamine 1-phosphate <=> UDP-N-acetyl-alpha-D-glucosamine. UTP + N-Acetyl-alpha-D-glucosamine 1-phosphate <=> Diphosphate + UDP-N-acetyl-alpha-D-glucosamine (R00416, EC 2.7.7.23). Catalysed by bifunctional UDP-N-acetylglucosamine pyrophosphorylase / glucosamine-1-phosphate N-acetyltransferase: glmU.
(5) UDP-N-acetyl-alpha-D-glucosamine <=> UDP-N-acetyl-3-(1-carboxyvinyl)-D-glucosamine. Phosphoenolpyruvate + UDP-N-acetyl-alpha-D-glucosamine <=> UDP-N-acetyl-3-(1-carboxyvinyl)-D-glucosamine + Orthophosphate (R00660, EC 2.5.1.7). Catalysed by UDP-N-acetylglucosamine 1-carboxyvinyltransferase: murA (PAF18_07850).
(6) UDP-N-acetyl-3-(1-carboxyvinyl)-D-glucosamine <=> UDP-N-acetylmuramate. UDP-N-acetylmuramate + NAD+ <=> UDP-N-acetyl-3-(1-carboxyvinyl)-D-glucosamine + NADH + H+ (R03191, EC 1.3.1.98). Catalysed by UDP-N-acetylmuramate dehydrogenase: murB (PAF18_08905). Alternatively: UDP-N-acetylmuramate + NADP+ <=> UDP-N-acetyl-3-(1-carboxyvinyl)-D-glucosamine + NADPH + H+ (R03192, EC 1.3.1.98). Catalysed by UDP-N-acetylmuramate dehydrogenase: murB.

## Adenine ribonucleotide degradation, AMP => Urate (module M00958, complete in this genome)
(1) AMP <=> IMP. Reaction R00181.
(2) IMP <=> Inosine. IMP + H2O <=> Inosine + Orthophosphate (R01126, EC 3.1.3.5). Catalysed by 5'/3'-nucleotidase: surE (PAF18_07295).
(3) From the substrate of step 1: AMP <=> Adenosine. AMP + H2O <=> Adenosine + Orthophosphate (R00183, EC 3.1.3.5). Catalysed by 5'/3'-nucleotidase: surE.
(4) Adenosine <=> Inosine. Adenosine + H2O <=> Inosine + Ammonia (R01560, EC 3.5.4.4). Catalysed by adenosine deaminase: PAF18_08580; purine-nucleoside/S-methyl-5'-thioadenosine phosphorylase / adenosine deaminase: pgeF (PAF18_08530).
(5) Inosine <=> Hypoxanthine. Inosine + Orthophosphate <=> Hypoxanthine + alpha-D-Ribose 1-phosphate (R01863, EC 2.4.2.1). Catalysed by purine-nucleoside phosphorylase: PAF18_01930; purine-nucleoside/S-methyl-5'-thioadenosine phosphorylase / adenosine deaminase: pgeF.
(6) Hypoxanthine <=> Xanthine. Hypoxanthine + NAD+ + H2O <=> Xanthine + NADH + H+ (R01768, EC 1.17.1.4). Catalysed by xanthine dehydrogenase YagR molybdenum-binding subunit: PAF18_16580; xanthine dehydrogenase YagS FAD-binding subunit: PAF18_02680; xanthine dehydrogenase small subunit: xdhA (PAF18_05920); xanthine dehydrogenase large subunit: xdhB (PAF18_05925); xanthine dehydrogenase YagT iron-sulfur-binding subunit: paoA (PAF18_02675), PAF18_16590.
(7) Xanthine <=> Urate. Xanthine + NAD+ + H2O <=> Urate + NADH + H+ (R02103, EC 1.17.1.4). Catalysed by xanthine dehydrogenase YagR molybdenum-binding subunit: PAF18_16580; xanthine dehydrogenase YagS FAD-binding subunit: PAF18_02680; xanthine dehydrogenase small subunit: xdhA; xanthine dehydrogenase large subunit: xdhB; xanthine dehydrogenase YagT iron-sulfur-binding subunit: paoA, PAF18_16590.

## Methylcitrate cycle (module M00982, complete in this genome)
(1) Oxaloacetate + Propanoyl-CoA <=> 2-Methylcitrate. 2-Methylcitrate + CoA <=> Propanoyl-CoA + Oxaloacetate + H2O (R00931, EC 2.3.3.5). Catalysed by 2-methylcitrate synthase: prpC (PAF18_10530).
(2) 2-Methylcitrate <=> 2-Methyl-trans-aconitate. Reaction R11263.
(3) 2-Methyl-trans-aconitate <=> (Z)-But-2-ene-1,2,3-tricarboxylate. Reaction R11264.
(4) (Z)-But-2-ene-1,2,3-tricarboxylate <=> (2S,3R)-3-Hydroxybutane-1,2,3-tricarboxylate. (2S,3R)-3-Hydroxybutane-1,2,3-tricarboxylate <=> (Z)-But-2-ene-1,2,3-tricarboxylate + H2O (R04425, EC 4.2.1.99). Catalysed by aconitate hydratase A / 2-methylisocitrate dehydratase: acnA (PAF18_01045).
(5) (2S,3R)-3-Hydroxybutane-1,2,3-tricarboxylate <=> Succinate. (2S,3R)-3-Hydroxybutane-1,2,3-tricarboxylate <=> Pyruvate + Succinate (R00409, EC 4.1.3.30). Catalysed by methylisocitrate lyase: prpB (PAF18_10525), prpB (PAF18_15720).
(6) Succinate <=> Fumarate. Quinone + Succinate <=> Hydroquinone + Fumarate (R02164, EC 1.3.5.1). Catalysed by succinate dehydrogenase flavoprotein subunit: sdhA (PAF18_07545); succinate dehydrogenase iron-sulfur subunit: PAF18_07530; succinate dehydrogenase cytochrome b subunit: sdhC (PAF18_07555).
(7) Fumarate <=> (S)-Malate. (S)-Malate <=> Fumarate + H2O (R01082, EC 4.2.1.2). Catalysed by fumarate hydratase, class II: fumC (PAF18_08740).
(8) (S)-Malate <=> Oxaloacetate. (S)-Malate + NAD+ <=> Oxaloacetate + NADH + H+ (R00342, EC 1.1.1.37). Catalysed by malate dehydrogenase: mdh (PAF18_07580).

## Tryptophan biosynthesis, chorismate => tryptophan (module M00023, complete in this genome)
(1) Chorismate <=> Anthranilate. Chorismate + Ammonia <=> Anthranilate + Pyruvate + H2O (R00985, EC 4.1.3.27). Catalysed by anthranilate synthase component I: trpE (PAF18_05705); anthranilate synthase component II: PAF18_05725. Alternatively: Chorismate + L-Glutamine <=> Anthranilate + Pyruvate + L-Glutamate (R00986, EC 4.1.3.27). Catalysed by anthranilate synthase component I: trpE; anthranilate synthase component II: PAF18_05725.
(2) Anthranilate <=> N-(5-Phospho-D-ribosyl)anthranilate. N-(5-Phospho-D-ribosyl)anthranilate + Diphosphate <=> Anthranilate + 5-Phospho-alpha-D-ribose 1-diphosphate (R01073, EC 2.4.2.18). Catalysed by anthranilate phosphoribosyltransferase: trpD (PAF18_05730).
(3) N-(5-Phospho-D-ribosyl)anthranilate <=> 1-(2-Carboxyphenylamino)-1-deoxy-D-ribulose 5-phosphate. Reaction R03509.
(4) 1-(2-Carboxyphenylamino)-1-deoxy-D-ribulose 5-phosphate <=> Indoleglycerol phosphate. 1-(2-Carboxyphenylamino)-1-deoxy-D-ribulose 5-phosphate <=> Indoleglycerol phosphate + CO2 + H2O (R03508, EC 4.1.1.48). Catalysed by indole-3-glycerol phosphate synthase: trpC (PAF18_05750).
(5) Indoleglycerol phosphate <=> L-Tryptophan. L-Serine + Indoleglycerol phosphate <=> L-Tryptophan + D-Glyceraldehyde 3-phosphate + H2O (R02722, EC 4.2.1.20). Catalysed by tryptophan synthase alpha chain: trpA (PAF18_07705); tryptophan synthase beta chain: trpB (PAF18_06145).

## Ornithine biosynthesis, glutamate => ornithine (module M00028, complete in this genome)
(1) L-Glutamate <=> N-Acetyl-L-glutamate. Acetyl-CoA + L-Glutamate <=> CoA + N-Acetyl-L-glutamate (R00259, EC 2.3.1.1). Catalysed by glutamate N-acetyltransferase / amino-acid N-acetyltransferase: argJ (PAF18_11015).
(2) N-Acetyl-L-glutamate <=> N-Acetyl-L-glutamate 5-phosphate. ATP + N-Acetyl-L-glutamate <=> ADP + N-Acetyl-L-glutamate 5-phosphate (R02649, EC 2.7.2.8). Catalysed by acetylglutamate kinase: argB (PAF18_09495).
(3) N-Acetyl-L-glutamate 5-phosphate <=> N-Acetyl-L-glutamate 5-semialdehyde. N-Acetyl-L-glutamate 5-semialdehyde + Orthophosphate + NADP+ <=> N-Acetyl-L-glutamate 5-phosphate + NADPH + H+ (R03443, EC 1.2.1.38). Catalysed by N-acetyl-gamma-glutamyl-phosphate reductase: argC (PAF18_02005).
(4) N-Acetyl-L-glutamate 5-semialdehyde <=> N-Acetylornithine. N-Acetylornithine + 2-Oxoglutarate <=> N-Acetyl-L-glutamate 5-semialdehyde + L-Glutamate (R02283, EC 2.6.1.11). Catalysed by acetylornithine/N-succinyldiaminopimelate aminotransferase: PAF18_15000.
(5) N-Acetylornithine <=> L-Ornithine. N-Acetylornithine + L-Glutamate <=> L-Ornithine + N-Acetyl-L-glutamate (R02282, EC 2.3.1.35). Catalysed by glutamate N-acetyltransferase / amino-acid N-acetyltransferase: argJ.

## Guanine ribonucleotide biosynthesis, IMP => GDP,GTP (module M00050, complete in this genome)
(1) IMP <=> Xanthosine 5'-phosphate. IMP + NAD+ + H2O <=> Xanthosine 5'-phosphate + NADH + H+ (R01130, EC 1.1.1.205). Catalysed by IMP dehydrogenase: guaB (PAF18_08675).
(2) Xanthosine 5'-phosphate <=> GMP. ATP + Xanthosine 5'-phosphate + Ammonia <=> AMP + Diphosphate + GMP (R01230, EC 6.3.5.2). Catalysed by GMP synthase (glutamine-hydrolysing): guaA (PAF18_07915). Alternatively: ATP + Xanthosine 5'-phosphate + L-Glutamine + H2O <=> AMP + Diphosphate + GMP + L-Glutamate (R01231, EC 6.3.5.2). Catalysed by GMP synthase (glutamine-hydrolysing): guaA.
(3) GMP <=> GDP. ATP + GMP <=> ADP + GDP (R00332, EC 2.7.4.8). Catalysed by guanylate kinase: gmk (PAF18_05040).
(4) GDP <=> GTP. ATP + GDP <=> ADP + GTP (R00330, EC 2.7.4.6). Catalysed by nucleoside-diphosphate kinase: ndk (PAF18_08175).
